Pantothenate and CoA biosynthesis in Actinomyces israelii
Subsystem of 1659.4 (emmamglass/PATHGENN), a genome-scale metabolic model of Actinomyces israelii. It holds 13 reactions and 13 genes.
The model file names no subsystems; reactions are grouped by the subsystem or pathway that their identifiers have in BiGG, VMH, KEGG or MetaCyc, so a group may be only a fragment of its pathway.
Identifiers like air:NCTC12972_01397 are KEGG genes, often of other species, which seem to stand in for this genome's matching genes.

- apo-ACP + CoA ⇌ Adenosine 3-5-bisphosphate + ACP in the cytosol. CoA:apo-[acyl-carrier-protein] pantetheinephosphotransferase (EC 2.7.8.-, 2.7.8.7), encoded by air:NCTC12972_01397 or air:NCTC12972_00820.
- Pantoate + NADP ⇌ 2-Dehydropantoate + NADPH + H+ in the cytosol. (R)-Pantoate:NADP+ 2-oxidoreductase (EC 1.1.1.169), encoded by sdz:Asd1617_00381 or air:NCTC12972_00869.
- H2O + 3-Methyl-2-oxobutanoate + 5-10-Methylenetetrahydrofolate ⇌ Tetrahydrofolate + 2-Dehydropantoate in the cytosol. 3-CH3-2-OXOBUTANOATE-OH-CH3-XFER-RXN (EC 2.1.2.11), encoded by air:NCTC12972_00722.
- Pantetheine + ATP ⇌ Phosphopantetheine + ADP + H+ in the cytosol. ATP:pantothenate 4'-phosphotransferase (EC 2.7.1.33, 2.7.1.34), encoded by air:NCTC12972_01399.
- ATP + Phosphopantetheine → Dephospho-CoA + PPi in the cytosol. Pantetheine-Phosphate Adenylyltransferase (EC 2.7.7.3), encoded by air:NCTC12972_01110.
- ATP + Dephospho-CoA → ADP + CoA + H+ in the cytosol. Dephospho-Coa Kinase (EC 2.7.1.24), encoded by air:NCTC12972_00905.
- ATP + PAN ⇌ ADP + H+ + 4-phosphopantothenate in the cytosol. ATP:pantothenate 4'-phosphotransferase (EC 2.7.1.33), encoded by air:NCTC12972_01399.
- 4-phosphopantothenate + CTP + L-Cysteine → PPi + CMP + 2 H+ + (R)-4'-Phosphopantothenoyl-L-cysteine in the cytosol. (R)-4'-Phosphopantothenate:L-Cysteine Ligase (EC 6.3.2.5), encoded by air:NCTC12972_00809.
- (R)-4'-Phosphopantothenoyl-L-cysteine + H+ → Phosphopantetheine + CO2 in the cytosol. N-[(R)-4'-Phosphopantothenoyl]-L-cysteine carboxy-lyase (EC 4.1.1.36), encoded by air:NCTC12972_00809.
- N-Pantothenoylcysteine + ATP ⇌ ADP + H+ + (R)-4'-Phosphopantothenoyl-L-cysteine in the cytosol. ATP:pantothenate 4'-phosphotransferase (EC 2.7.1.33), encoded by air:NCTC12972_01399.
- 2 Pyruvate + H+ → CO2 + ALCTT in the cytosol. Acetolactate Synthase (EC 2.2.1.6), encoded by air:NCTC12972_00406 or air:NCTC12972_00405.
- ALCTT + NADPH + H+ ⇌ 2,3-Dihydroxy-isovalerate + NADP in the cytosol. 2,3-Dihydroxy-3-Methylbutanoate:Nadp+ Oxidoreductase (Isomerizing) (EC 1.1.1.86), encoded by air:NCTC12972_00407.
- 2,3-Dihydroxy-isovalerate → H2O + 3-Methyl-2-oxobutanoate in the cytosol. 2,3-Dihydroxy-3-methylbutanoate hydro-lyase (EC 4.2.1.9), encoded by air:NCTC12972_00044.

Genes: air:NCTC12972_00809, air:NCTC12972_01397, air:NCTC12972_00820, air:NCTC12972_00407, sdz:Asd1617_00381, air:NCTC12972_00869, air:NCTC12972_01110, air:NCTC12972_00044, air:NCTC12972_01399, air:NCTC12972_00722, air:NCTC12972_00905, air:NCTC12972_00406, air:NCTC12972_00405